cyanophycin metabolism in Bacteroidales bacterium UBA4070
Subsystem of 1950536.0 (lanl/friendlyNets), a genome-scale metabolic model of Bacteroidales bacterium UBA4070. It holds 4 reactions and 2 genes.
The model file names no subsystems; reactions are grouped by the subsystem or pathway that their identifiers have in BiGG, VMH, KEGG or MetaCyc, so a group may be only a fragment of its pathway.

1. rxn46365_c0, EC 6.3.2.29
   [L-4-(L-arginin-2-N-yl)aspartate]3 + ATP + L-Aspartate <=> cyanophycin primer-L-aspartate + ADP + Phosphate + H+  (cytosol)
   Genes: MDA3822456.1

2. rxn46344_c0, EC 6.3.2.30
   ATP + L-Arginine + cyanophycin primer-L-aspartate <=> ADP + Phosphate + [L-4-(L-arginin-2-N-yl)aspartic acid]n  (cytosol)
   Genes: MDA3822456.1

3. CphA (ambiguous), EC 6.3.2.29
   [L-4-(L-arginin-2-N-yl)aspartic acid]n + ATP + L-Aspartate <=> Cyanophycin-aspartate + ADP + Phosphate  (cytosol)
   Genes: MDA3822456.1

4. rxn42177_c0, EC 3.4.15.6
   H2O + [L-4-(L-arginin-2-N-yl)aspartic acid]n <=> (2S)-2-{[(3S)-3-azaniumyl-3-carboxylatopropanoyl]amino}-5-{[azaniumyl(imino)methyl]amino}pentanoate  (cytosol)
   Genes: MDA3822455.1